Gut microbiome atlas model msp_0574c: Tyrosine metabolism
Organism: Fusobacterium necrophorum (metagenomic species pangenome msp_0574c)
3 reactions.
The model file names no subsystems; reactions are grouped by the subsystem or pathway that their identifiers have in BiGG, VMH, KEGG or MetaCyc, so a group may be only a fragment of its pathway.

1. L-Tyrosine phenol-lyase (deaminating) (rxn00521), EC 4.1.99.2
   H2O + L-Tyrosine => NH3 + Pyruvate + Phenol  (cytosol)

2. 3-Fumarylpyruvate acylhydrolase (rxn00801), EC 3.7.1.5
   H2O + 3-Fumarylpyruvate => Pyruvate + H+ + Fumarate  (cytosol)

3. 4-Hydroxyphenylacetate:CoA ligase (AMP-forming) (rxn01946), EC 6.2.1.30, 6.2.1.-
   ATP + CoA + H+ + 4-Hydroxyphenylacetate => PPi + AMP + 4-Hydroxyphenylacetyl-CoA  (cytosol)